Reactions with no subsystem in Ligilactobacillus salivarius (part 2 of 2)
Subsystem of Lactobacillus salivarius strain CCuG38008 (Tjmoutinho/Lactobacillus), a genome-scale metabolic model of Ligilactobacillus salivarius. It holds 273 reactions and 200 genes.

- ADP + D-fructose-6-phosphate <-> AMP + 2 H+ + D-fructose-1,6-bisphosphate in the cytosol. ADP:D-fructose-6-phosphate 1-phosphotransferase (EC 2.7.1.146), encoded by 1624__SBML_DOTASBML_DOT__peg_._177.
- CTP + D-fructose-6-phosphate <-> H+ + CDP + D-fructose-1,6-bisphosphate in the cytosol. CTP:D-fructose-6-phosphate 1-phosphotransferase (EC 2.7.1.11), encoded by 1624__SBML_DOTASBML_DOT__peg_._1396 or 1624__SBML_DOTASBML_DOT__peg_._267.
- NAD + D-mannitol-1-phosphate <-> NADH + H+ + D-fructose-6-phosphate in the cytosol. D-Mannitol-1-phosphate:NAD+ 5-oxidoreductase (EC 1.1.1.17), encoded by 1624__SBML_DOTASBML_DOT__peg_._1369 or 1624__SBML_DOTASBML_DOT__peg_._1369.
- D-mannose-6-phosphate <-> D-fructose-6-phosphate in the cytosol. D-mannose-6-phosphate aldose-ketose-isomerase (EC 5.3.1.8), encoded by 1624__SBML_DOTASBML_DOT__peg_._1364.
- D-glucose-6-phosphate <-> D-fructose-6-phosphate in the cytosol. D-glucose-6-phosphate aldose-ketose-isomerase (EC 5.3.1.9), encoded by 1624__SBML_DOTASBML_DOT__peg_._216.
- H2O + GA1 <-> Galactose + GA2 in the cytosol. Gal-beta1->3GalNAc-beta1->4Gal-beta1->4Glc-beta1->1'Cer galactohydrolase (EC 3.2.1.23), encoded by 1624__SBML_DOTASBML_DOT__peg_._135.
- ATP + Nucleoside phosphate <-> ADP + NDP in the cytosol. ATP:nucleoside-phosphate phosphotransferase (EC 2.7.4.4), encoded by 1624__SBML_DOTASBML_DOT__peg_._358.
- 24 ATP + 24 D-Alanine + Myristoyllipoteichoic acid (n=24), linked, unsubstituted -> 24 PPi + 24 AMP + 50 H+ + Myristoyllipoteichoic acid (n=24), linked, D-alanine substituted in the cytosol. myristoyl-lipoteichoic acid synthesis (n=24), unlinked, D-alanine substituted, encoded by 1624__SBML_DOTASBML_DOT__peg_._640.
- L-Serine + Homocysteine <-> H2O + Cystathionine in the cytosol. L-Serine hydro-lyase (adding homocysteine) (EC 4.2.1.22), encoded by 1624__SBML_DOTASBML_DOT__peg_._1510 or 1624__SBML_DOTASBML_DOT__peg_._1510.
- ATP + 1,2-Diacyl-sn-glycerol ditetradec-7-enoyl <-> ADP + 1,2-ditetradec-7-enoyl-sn-glycerol 3-phosphate in the cytosol. diacylglycerol kinase (n-C14:1) (EC 2.7.1.107), encoded by 1624__SBML_DOTASBML_DOT__peg_._647.
- CTP + 1,2-ditetradec-7-enoyl-sn-glycerol 3-phosphate <-> PPi + H+ + CDP-1,2-ditetradec-7-enoylglycerol in the cytosol. CDP-diacylglycerol synthetase (n-C14:1) (EC 2.7.7.41), encoded by 1624__SBML_DOTASBML_DOT__peg_._314.
- H2S2O3 + O-Acetyl-L-serine + trdrd -> Acetate + H+ + Sulfite + L-Cysteine + trdox in the cytosol. O3-acetyl-L-serine:thiosulfate 2-amino-2-carboxyethyltransferase (reducing, L-cysteine-forming) (EC 2.5.1.47, 2.5.1.49), encoded by 1624__SBML_DOTASBML_DOT__peg_._1450.
- NADP + Thiomorpholine 3-carboxylate <-> NADPH + H+ + 3,4-Dehydrothiomorpholine-3-carboxylate in the cytosol. thiomorpholine-3-carboxylate:NADP+ 5,6-oxidoreductase (EC 1.5.1.25), encoded by 1624__SBML_DOTASBML_DOT__peg_._1243.
- NAD + Thiomorpholine 3-carboxylate <-> NADH + H+ + 3,4-Dehydrothiomorpholine-3-carboxylate in the cytosol. thiomorpholine-3-carboxylate:NAD+ 5,6-oxidoreductase (EC 1.5.1.25), encoded by 1624__SBML_DOTASBML_DOT__peg_._1243.
- NADH + H+ + 2-Demethylmenaquinone 8 -> NAD + 2-Demethylmenaquinol 8 in the cytosol. quinone reductase (EC 1.6.5.2, 1.6.5.3), encoded by 1624__SBML_DOTASBML_DOT__peg_._1767 or 1624__SBML_DOTASBML_DOT__peg_._1882 or 1624__SBML_DOTASBML_DOT__peg_._772.
- CMP-N-acetylneuraminate + GD1a <-> CMP + H+ + GT1b in the cytosol. rxn03185 (EC 2.4.99.8), encoded by 1624__SBML_DOTASBML_DOT__peg_._286.
- NAD + (R)-Mandelate <-> NADH + H+ + Benzoylformate in the cytosol. rxn02687 (EC 1.1.1.379, 1.2.1.-), encoded by 1624__SBML_DOTASBML_DOT__peg_._73.
- ATP + Volemulose <-> ADP + Sedoheptulose 1-phosphate in the cytosol. ATP:sedoheptulose 1-phosphotransferase (EC 2.7.1.3), encoded by 1624__SBML_DOTASBML_DOT__peg_._1283.
- NADH + 2 H+ + Riboflavin <-> NAD + Reduced riboflavin in the cytosol. reduced-riboflavin:NAD+ oxidoreductase (EC 1.5.1.30, 1.5.1.41), encoded by 1624__SBML_DOTASBML_DOT__peg_._283.
- H+ + ALCTT -> CO2 + ACTN in the cytosol. 2-Acetolactate carboxy-lyase (EC 4.1.1.5), encoded by 1624__SBML_DOTASBML_DOT__peg_._1931.
- NAD + TTP <-> NADP + H+ + dTDP in the cytosol. NAD kinase (dTTP) (EC 2.7.1.23), encoded by 1624__SBML_DOTASBML_DOT__peg_._1035.
- H2O + gly-pro-L -> Glycine + L-Proline in the cytosol. methionyl aminopeptidase, encoded by 1624__SBML_DOTASBML_DOT__peg_._1000 or 1624__SBML_DOTASBML_DOT__peg_._830.
- L-Lactate + Ubiquinone-8 -> Pyruvate + Ubiquinol-8 in the cytosol. lactate oxidation (EC 1.1.2.3), encoded by 1624__SBML_DOTASBML_DOT__peg_._1123 or 1624__SBML_DOTASBML_DOT__peg_._1350 or 1624__SBML_DOTASBML_DOT__peg_._399.
- TPP + ALCTT <-> Pyruvate + 2-Hydroxyethyl-ThPP in the cytosol. 2-Acetolactate pyruvate-lyase (carboxylating) (EC 2.2.1.6), encoded by 1624__SBML_DOTASBML_DOT__peg_._1930.
- CO2 + Pyruvate + SHCHC -> 2-Oxoglutarate + H+ + Isochorismate in the cytosol. menaquinone biosynthesis protein-related (EC 2.5.1.64, 4.1.1.71, 4.1.3.-), no gene assigned.
- ATP + 1,2-Diisopentadecanoyl-sn-glycerol <-> ADP + 1,2-diisopentadecanoyl-sn-glycerol 3-phosphate in the cytosol. isopentadecanoyl-Diacylglycerol kinase (EC 2.7.1.107), encoded by 1624__SBML_DOTASBML_DOT__peg_._647.
- CTP + 1,2-diisopentadecanoyl-sn-glycerol 3-phosphate <-> PPi + H+ + CDP-1,2-diisopentadecanoylglycerol in the cytosol. isopentadecanoyl-phosphatidate cytidylyltransferase (EC 2.7.7.41), encoded by 1624__SBML_DOTASBML_DOT__peg_._314.
- H2O + H+ + Biuret <-> CO2 + NH3 + Urea in the cytosol. Biuret amidohydrolase (EC 3.5.1.84), encoded by 1624__SBML_DOTASBML_DOT__peg_._123 or 1624__SBML_DOTASBML_DOT__peg_._398.
- ATP + 1,2-Diacyl-sn-glycerol dioctadec-11-enoyl <-> ADP + 1,2-dioctadec-11-enoyl-sn-glycerol 3-phosphate in the cytosol. diacylglycerol kinase (n-C18:1) (EC 2.7.1.107), encoded by 1624__SBML_DOTASBML_DOT__peg_._647.
- CTP + 1,2-dioctadec-11-enoyl-sn-glycerol 3-phosphate <-> PPi + H+ + CDP-1,2-dioctadec-11-enoylglycerol in the cytosol. CDP-diacylglycerol synthetase (n-C18:1) (EC 2.7.7.41), encoded by 1624__SBML_DOTASBML_DOT__peg_._314.
- ATP + 1,2-Diacyl-sn-glycerol dihexadecanoyl <-> ADP + 1,2-dihexadecanoyl-sn-glycerol 3-phosphate in the cytosol. diacylglycerol kinase (n-C16:0) (EC 2.7.1.107), encoded by 1624__SBML_DOTASBML_DOT__peg_._647.
- CTP + 1,2-dihexadecanoyl-sn-glycerol 3-phosphate <-> PPi + H+ + CDP-1,2-dihexadecanoylglycerol in the cytosol. CDP-diacylglycerol synthetase (n-C16:0) (EC 2.7.7.41), encoded by 1624__SBML_DOTASBML_DOT__peg_._314.
- 24 ATP + 24 D-Alanine + Isopentadecanoyllipoteichoic acid (n=24), linked, unsubstituted -> 24 PPi + 24 AMP + 48 H+ + Isopentadecanoyllipoteichoic acid (n=24), linked, D-alanine substituted in the cytosol. isopentadecanoyl-lipoteichoic acid synthesis (n=24), unlinked, D-alanine substituted, encoded by 1624__SBML_DOTASBML_DOT__peg_._640.
- NADH + H+ + 14-methyl-trans-pentadec-2-enoyl-ACP -> NAD + 14-methyl-pentadecanoyl-ACP in the cytosol. 14-methyl-trans-pentadec-2-enoyl-ACP:NAD+ oxidoreductase (A-specific) (EC 1.3.1.0), encoded by 1624__SBML_DOTASBML_DOT__peg_._214.
- ATP + NH3 + Undecaprenyl-diphospho-N-acetylmuramoyl-(N-acetylglucosamine)-L-alanyl-D-glutamyl-L-lysyl-D-alanyl-D-alanine -> ADP + Phosphate + H+ + Undecaprenyl-diphospho-N-acetylmuramoyl-(N-acetylglucosamine)-L-alanyl-D-glutaminyl-L-lysyl-D-alanyl-D-alanine in the cytosol. Undecaprenyl-diphospho-N-acetylmuramoyl-(N-acetylglucosamine)- (EC 6.3.1.2), encoded by 1624__SBML_DOTASBML_DOT__peg_._307.
- NADH + H+ + 10-methyl-trans-undec-2-enoyl-ACP -> NAD + 10-methyl-undecanoyl-ACP in the cytosol. 10-methyl-trans-undec-2-enoyl-ACP:NAD+ oxidoreductase (A-specific) (EC 1.3.1.0), encoded by 1624__SBML_DOTASBML_DOT__peg_._214.
- Malonyl-acyl-carrierprotein- + 10-methyl-undecanoyl-ACP -> CO2 + ACP + 12-methyl-3-oxo-tridecanoyl-ACP in the cytosol. 10-methyl-undecanoyl-ACP:malonyl-[acyl-carrier-protein] C-acyltransferase (decarboxylating) (EC 2.3.1.0), encoded by (1624__SBML_DOTASBML_DOT__peg_._204 or 1624__SBML_DOTASBML_DOT__peg_._988) and 1624__SBML_DOTASBML_DOT__peg_._208.
- NADH + H+ + 6-methyl-trans-hept-2-enoyl-ACP -> NAD + 6-methyl-heptanoyl-ACP in the cytosol. 6-methyl-trans-hept-2-enoyl-ACP:NAD+ oxidoreductase (A-specific) (EC 1.3.1.0), encoded by 1624__SBML_DOTASBML_DOT__peg_._214.
- Malonyl-acyl-carrierprotein- + 6-methyl-heptanoyl-ACP -> CO2 + ACP + 8-methyl-3-oxo-nonanoyl-ACP in the cytosol. 6-methyl-heptanoyl-ACP:malonyl-[acyl-carrier-protein] C-acyltransferase (decarboxylating) (EC 2.3.1.0), encoded by (1624__SBML_DOTASBML_DOT__peg_._204 or 1624__SBML_DOTASBML_DOT__peg_._988) and 1624__SBML_DOTASBML_DOT__peg_._208.
- H+ + dATP + GMP <-> GDP + dADP in the cytosol. guanylate kinase (GMP:dATP), encoded by 1624__SBML_DOTASBML_DOT__peg_._358.
- NAD + 5beta-Cholestane-3alpha,7alpha,26-triol <-> NADH + H+ + 3alpha,7alpha-Dihydroxy-5beta-cholestan-26-al in the cytosol. rxn03282 (EC 1.1.1.1), encoded by 1624__SBML_DOTASBML_DOT__peg_._1455 or 1624__SBML_DOTASBML_DOT__peg_._1725.
- -> RNA transcription in the cytosol. RNA transcription, encoded by 1624__SBML_DOTASBML_DOT__peg_._1148 and 1624__SBML_DOTASBML_DOT__peg_._1525 and 1624__SBML_DOTASBML_DOT__peg_._1526 and 1624__SBML_DOTASBML_DOT__peg_._23 and 1624__SBML_DOTASBML_DOT__peg_._24 and 1624__SBML_DOTASBML_DOT__peg_._319 and 1624__SBML_DOTASBML_DOT__peg_._374 and 1624__SBML_DOTASBML_DOT__peg_._661 and 1624__SBML_DOTASBML_DOT__peg_._8.
- alpha-D-Hexose 1-phosphate <-> alpha-D-Hexose 6-phosphate in the cytosol. alpha-D-Hexose 1-phosphate 1,6-phosphomutase (EC 5.4.2.2), encoded by 1624__SBML_DOTASBML_DOT__peg_._1010.
- Acetyl-CoA + Maltose -> CoA + Acetyl-maltose in the cytosol. Acetyl-CoA:maltose O-acetyltransferase (EC 2.3.1.79), encoded by 1624__SBML_DOTASBML_DOT__peg_._672.
- 24 ATP + 24 D-Alanine + Isotetradecanoyllipoteichoic acid (n=24), linked, unsubstituted -> 24 PPi + 24 AMP + 48 H+ + Isotetradecanoyllipoteichoic acid (n=24), linked, D-alanine substituted in the cytosol. isotetradecanoyl-lipoteichoic acid synthesis (n=24), unlinked, D-alanine substituted, encoded by 1624__SBML_DOTASBML_DOT__peg_._640.
- H2O + Ala-Leu -> L-Alanine + L-Leucine in the cytosol. aminopeptidase (EC 3.4.13.18), encoded by 1624__SBML_DOTASBML_DOT__peg_._1000 or 1624__SBML_DOTASBML_DOT__peg_._830.
- NAD + Secondary alcohol <-> NADH + H+ + Ketone in the cytosol. Secondary_alcohol:NAD+ oxidoreductase (EC 1.1.1.1), encoded by 1624__SBML_DOTASBML_DOT__peg_._1455 or 1624__SBML_DOTASBML_DOT__peg_._1725.
- -> Protein biosynthesis in the cytosol. Protein biosynthesis, encoded by (1624__SBML_DOTASBML_DOT__peg_._1161 or 1624__SBML_DOTASBML_DOT__peg_._1770) and (1624__SBML_DOTASBML_DOT__peg_._297 or 1624__SBML_DOTASBML_DOT__peg_._974) and 1624__SBML_DOTASBML_DOT__peg_._104 and 1624__SBML_DOTASBML_DOT__peg_._1070 and 1624__SBML_DOTASBML_DOT__peg_._1072 and 1624__SBML_DOTASBML_DOT__peg_._1104 and 1624__SBML_DOTASBML_DOT__peg_._1105 and 1624__SBML_DOTASBML_DOT__peg_._1106 and 1624__SBML_DOTASBML_DOT__peg_._1111 and 1624__SBML_DOTASBML_DOT__peg_._1116 and 1624__SBML_DOTASBML_DOT__peg_._1126 and 1624__SBML_DOTASBML_DOT__peg_._1141 and 1624__SBML_DOTASBML_DOT__peg_._1142 and 1624__SBML_DOTASBML_DOT__peg_._1147 and 1624__SBML_DOTASBML_DOT__peg_._1149 and 1624__SBML_DOTASBML_DOT__peg_._1150 and 1624__SBML_DOTASBML_DOT__peg_._1151 and 1624__SBML_DOTASBML_DOT__peg_._1155 and 1624__SBML_DOTASBML_DOT__peg_._1156 and 1624__SBML_DOTASBML_DOT__peg_._1157 and 1624__SBML_DOTASBML_DOT__peg_._1158 and 1624__SBML_DOTASBML_DOT__peg_._1159 and 1624__SBML_DOTASBML_DOT__peg_._1160 and 1624__SBML_DOTASBML_DOT__peg_._1162 and 1624__SBML_DOTASBML_DOT__peg_._1163 and 1624__SBML_DOTASBML_DOT__peg_._1164 and 1624__SBML_DOTASBML_DOT__peg_._1165 and 1624__SBML_DOTASBML_DOT__peg_._1166 and 1624__SBML_DOTASBML_DOT__peg_._1167 and 1624__SBML_DOTASBML_DOT__peg_._1168 and 1624__SBML_DOTASBML_DOT__peg_._1169 and 1624__SBML_DOTASBML_DOT__peg_._1170 and 1624__SBML_DOTASBML_DOT__peg_._1171 and 1624__SBML_DOTASBML_DOT__peg_._1172 and 1624__SBML_DOTASBML_DOT__peg_._1173 and 1624__SBML_DOTASBML_DOT__peg_._1174 and 1624__SBML_DOTASBML_DOT__peg_._1175 and 1624__SBML_DOTASBML_DOT__peg_._1468 and 1624__SBML_DOTASBML_DOT__peg_._1933 and 1624__SBML_DOTASBML_DOT__peg_._194 and 1624__SBML_DOTASBML_DOT__peg_._247 and 1624__SBML_DOTASBML_DOT__peg_._249 and 1624__SBML_DOTASBML_DOT__peg_._250 and 1624__SBML_DOTASBML_DOT__peg_._26 and 1624__SBML_DOTASBML_DOT__peg_._260 and 1624__SBML_DOTASBML_DOT__peg_._264 and 1624__SBML_DOTASBML_DOT__peg_._27 and 1624__SBML_DOTASBML_DOT__peg_._362 and 1624__SBML_DOTASBML_DOT__peg_._368 and 1624__SBML_DOTASBML_DOT__peg_._379 and 1624__SBML_DOTASBML_DOT__peg_._385 and 1624__SBML_DOTASBML_DOT__peg_._386 and 1624__SBML_DOTASBML_DOT__peg_._387 and 1624__SBML_DOTASBML_DOT__peg_._427 and 1624__SBML_DOTASBML_DOT__peg_._439 and 1624__SBML_DOTASBML_DOT__peg_._450 and 1624__SBML_DOTASBML_DOT__peg_._50 and 1624__SBML_DOTASBML_DOT__peg_._561 and 1624__SBML_DOTASBML_DOT__peg_._562 and 1624__SBML_DOTASBML_DOT__peg_._58 and 1624__SBML_DOTASBML_DOT__peg_._603 and 1624__SBML_DOTASBML_DOT__peg_._604 and 1624__SBML_DOTASBML_DOT__peg_._663 and 1624__SBML_DOTASBML_DOT__peg_._664 and 1624__SBML_DOTASBML_DOT__peg_._704 and 1624__SBML_DOTASBML_DOT__peg_._706 and 1624__SBML_DOTASBML_DOT__peg_._788 and 1624__SBML_DOTASBML_DOT__peg_._818 and 1624__SBML_DOTASBML_DOT__peg_._823 and 1624__SBML_DOTASBML_DOT__peg_._858 and 1624__SBML_DOTASBML_DOT__peg_._9 and 1624__SBML_DOTASBML_DOT__peg_._969 and 1624__SBML_DOTASBML_DOT__peg_._970 and 1624__SBML_DOTASBML_DOT__peg_._978 and 1624__SBML_DOTASBML_DOT__peg_._979.
- ATP + 1,2-Diisohexadecanoyl-sn-glycerol <-> ADP + 1,2-diisohexadecanoyl-sn-glycerol 3-phosphate in the cytosol. isohexadecanoyl-Diacylglycerol kinase (EC 2.7.1.107), encoded by 1624__SBML_DOTASBML_DOT__peg_._647.
- CTP + 1,2-diisohexadecanoyl-sn-glycerol 3-phosphate <-> PPi + H+ + CDP-1,2-diisohexadecanoylglycerol in the cytosol. isohexadecanoyl-phosphatidate cytidylyltransferase (EC 2.7.7.41), encoded by 1624__SBML_DOTASBML_DOT__peg_._314.
- 24 ATP + 24 D-Alanine + Palmitoyllipoteichoic acid (n=24), linked, unsubstituted -> 24 PPi + 24 AMP + 48 H+ + Palmitoyllipoteichoic acid (n=24), linked, D-alanine substituted in the cytosol. palmitoyl-lipoteichoic acid synthesis (n=24), unlinked, D-alanine substituted, encoded by 1624__SBML_DOTASBML_DOT__peg_._640.
- 24 ATP + 24 D-Alanine + Isohexadecanoyllipoteichoic acid (n=24), linked, unsubstituted -> 24 PPi + 24 AMP + 48 H+ + Isohexadecanoyllipoteichoic acid (n=24), linked, D-alanine substituted in the cytosol. isohexadecanoyl-lipoteichoic acid synthesis (n=24), unlinked, D-alanine substituted, encoded by 1624__SBML_DOTASBML_DOT__peg_._640.
- UDP-glucosamine <-> UDP-galactosamine in the cytosol. UDPglucosamine 4-epimerase (EC 5.1.3.16), encoded by 1624__SBML_DOTASBML_DOT__peg_._1246 or 1624__SBML_DOTASBML_DOT__peg_._139 or 1624__SBML_DOTASBML_DOT__peg_._714.
- H2O + 1,3-Bisphospho-D-glycerate -> Phosphate + H+ + 3-Phosphoglycerate in the cytosol. 3-Phospho-D-glyceroyl phosphate phosphohydrolase (EC 3.6.1.7), encoded by 1624__SBML_DOTASBML_DOT__peg_._275.
- H2O + Arbutin-6P <-> D-glucose-6-phosphate + Quinol in the cytosol. Arbutin 6-phosphate glucohydrolase (EC 3.2.1.86), encoded by 1624__SBML_DOTASBML_DOT__peg_._1581.
- H2O + Salicin-6P -> D-glucose-6-phosphate + Saligenin in the cytosol. 6-phospho-beta-glucosidase, encoded by 1624__SBML_DOTASBML_DOT__peg_._1581.
- ATP + Phycite <-> ADP + D-Erythritol 4-phosphate in the cytosol. ATP:erythritol 4-phosphotransferase (EC 2.7.1.27), encoded by 1624__SBML_DOTASBML_DOT__peg_._1857.
- hexadecanoyl-acp + Malonyl-acyl-carrierprotein- -> CO2 + ACP + 3-Oxooctodecanoyl-ACP in the cytosol. 3-Oxooctodecanoyl-ACP:malonyl-[acyl-carrier-protein] C-acyltransferase (decarboxylating) (EC 2.3.1.0), encoded by (1624__SBML_DOTASBML_DOT__peg_._204 or 1624__SBML_DOTASBML_DOT__peg_._988) and 1624__SBML_DOTASBML_DOT__peg_._208.
- H2O + 5-Hydroxyisourate -> CO2 + H+ + (R)-Allantoin in the cytosol. rxn04132, no gene assigned.
- ATP + Viomycin <-> ADP + H+ + O-Phosphoviomycin in the cytosol. ATP:viomycin O-phosphotransferase (EC 2.7.1.103), encoded by 1624__SBML_DOTASBML_DOT__peg_._647.
- ATP + 1,2-Dianteisopentadecanoyl-sn-glycerol <-> ADP + 1,2-dianteisopentadecanoyl-sn-glycerol 3-phosphate in the cytosol. anteisopentadecanoyl-Diacylglycerol kinase (EC 2.7.1.107), encoded by 1624__SBML_DOTASBML_DOT__peg_._647.
- CTP + 1,2-dianteisopentadecanoyl-sn-glycerol 3-phosphate <-> PPi + H+ + CDP-1,2-dianteisopentadecanoylglycerol in the cytosol. anteisopentadecanoyl-phosphatidate cytidylyltransferase (EC 2.7.7.41), encoded by 1624__SBML_DOTASBML_DOT__peg_._314.
- 24 ATP + 24 D-Alanine + Anteisopentadecanoyllipoteichoic acid (n=24), linked, unsubstituted -> 24 PPi + 24 AMP + 47 H+ + Anteisopentadecanoyllipoteichoic acid (n=24), linked, D-alanine substituted in the cytosol. anteisopentadecanoyl-lipoteichoic acid synthesis (n=24), unlinked, D-alanine substituted, encoded by 1624__SBML_DOTASBML_DOT__peg_._640.
- ATP + Protein histidine <-> ADP + H+ + Protein N-pros-phosphohistidine in the cytosol. ATP:protein-L-histidine N(pi)-phosphotransferase (EC 2.7.13.1), encoded by 1624__SBML_DOTASBML_DOT__peg_._1055 or 1624__SBML_DOTASBML_DOT__peg_._862.
- L-Serine + Selenohomocysteine <-> H2O + Selenocystathionine in the cytosol. L-Serine hydro-lyase (adding homocysteine) (EC 4.2.1.22), encoded by 1624__SBML_DOTASBML_DOT__peg_._1510.
- CMP-N-acetylneuraminate + GM2 <-> CMP + H+ + GD2 in the cytosol. rxn06750 (EC 2.4.99.8), encoded by 1624__SBML_DOTASBML_DOT__peg_._286.
- NADH + H+ + 4-methyl-trans-pent-2-enoyl-ACP -> NAD + 4-methyl-pentanoyl-ACP in the cytosol. 4-methyl-trans-pent-2-enoyl-ACP:NAD+ oxidoreductase (A-specific) (EC 1.3.1.0), encoded by 1624__SBML_DOTASBML_DOT__peg_._214.
- Malonyl-acyl-carrierprotein- + 4-methyl-pentanoyl-ACP -> CO2 + ACP + 6-methyl-3-oxo-heptanoyl-ACP in the cytosol. 4-methyl-pentanoyl-ACP:malonyl-[acyl-carrier-protein] C-acyltransferase (decarboxylating) (EC 2.3.1.0), encoded by (1624__SBML_DOTASBML_DOT__peg_._204 or 1624__SBML_DOTASBML_DOT__peg_._988) and 1624__SBML_DOTASBML_DOT__peg_._208.
- NADH + H+ + 12-methyl-trans-tridec-2-enoyl-ACP -> NAD + 12-methyl-tridecanoyl-ACP in the cytosol. 12-methyl-trans-tridec-2-enoyl-ACP:NAD+ oxidoreductase (A-specific) (EC 1.3.1.0), encoded by 1624__SBML_DOTASBML_DOT__peg_._214.
- Malonyl-acyl-carrierprotein- + 12-methyl-tridecanoyl-ACP -> CO2 + ACP + 14-methyl-3-oxo-pentadecanoyl-ACP in the cytosol. 12-methyl-tridecanoyl-ACP:malonyl-[acyl-carrier-protein] C-acyltransferase (decarboxylating) (EC 2.3.1.0), encoded by (1624__SBML_DOTASBML_DOT__peg_._204 or 1624__SBML_DOTASBML_DOT__peg_._988) and 1624__SBML_DOTASBML_DOT__peg_._208.
- Protein serine <-> [Protein]-D-serine in the cytosol. [Protein]-L-serine epimerase (EC 5.1.1.16), encoded by 1624__SBML_DOTASBML_DOT__peg_._586.
- CMP-N-acetylneuraminate + alpha-N-Acetylneuraminyl-2,3-beta-D-galactosyl-R <-> CMP + H+ + alpha-N-Acetylneuraminyl-2,8-alpha-N-acetylneuraminyl-2,3-beta-D- galactosyl-R in the cytosol. CMP-N-acetylneuraminate:alpha-N-acetylneuraminyl-2,3-beta-D-galactoside alpha-2,8-N-acetylneuraminyltransferase (EC 2.4.99.8), encoded by 1624__SBML_DOTASBML_DOT__peg_._286.
- H2O + S-Methyl-3-phospho-1-thio-D-glycerate <-> Phosphate + H+ + S-Methyl-1-thio-D-glycerate in the cytosol. S-Methyl-3-phospho-1-thio-D-glycerate phosphohydrolase (EC 3.1.3.14), encoded by 1624__SBML_DOTASBML_DOT__peg_._1241.
- 3-Lysolecithin <-> 2-Lysolecithin in the cytosol. Lysolecithin 2,3-acylmutase (EC 5.4.1.1), encoded by 1624__SBML_DOTASBML_DOT__peg_._893 or 1624__SBML_DOTASBML_DOT__peg_._925.
- NAD + 3-Hydroxyisobutyrate <-> NADH + H+ + 3-Oxo-2-methylpropanoate in the cytosol. 3-Hydroxy-2-methylpropanoate:NAD+ oxidoreductase (EC 1.1.1.31), encoded by 1624__SBML_DOTASBML_DOT__peg_._1884.
- NAD + Dihydrolipoamide <-> NADH + H+ + Lipoamide in the cytosol. Dihydrolipoamide:NAD+ oxidoreductase (EC 1.8.1.4), encoded by 1624__SBML_DOTASBML_DOT__peg_._1897 or (1624__SBML_DOTASBML_DOT__peg_._1061 or 1624__SBML_DOTASBML_DOT__peg_._1545).
- ATP + 1,2-Diacyl-sn-glycerol didodecanoyl <-> ADP + 1,2-didodecanoyl-sn-glycerol 3-phosphate in the cytosol. diacylglycerol kinase (n-C12:0) (EC 2.7.1.107), encoded by 1624__SBML_DOTASBML_DOT__peg_._647.
- CTP + 1,2-didodecanoyl-sn-glycerol 3-phosphate <-> PPi + H+ + CDP-1,2-didodecanoylglycerol in the cytosol. CDP-diacylglycerol synthetase (n-C12:0) (EC 2.7.7.41), encoded by 1624__SBML_DOTASBML_DOT__peg_._314.
- H2O + cellobiose 6-phoshate -> D-Glucose + D-glucose-6-phosphate in the cytosol. 6-phospho-beta-D-glucosyl-(1->4)-D-glucose 6-phosphoglucohydrolase (EC 3.2.1.86), encoded by 1624__SBML_DOTASBML_DOT__peg_._1581 or 1624__SBML_DOTASBML_DOT__peg_._1581.
- NADH + H+ + 8-methyl-trans-non-2-enoyl-ACP -> NAD + 8-methyl-nonanoyl-ACP in the cytosol. 8-methyl-trans-non-2-enoyl-ACP:NAD+ oxidoreductase (A-specific) (EC 1.3.1.0), encoded by 1624__SBML_DOTASBML_DOT__peg_._214.
- Malonyl-acyl-carrierprotein- + 8-methyl-nonanoyl-ACP -> CO2 + ACP + 10-methyl-3-oxo-undecanoyl-ACP in the cytosol. 8-methyl-nonanoyl-ACP:malonyl-[acyl-carrier-protein] C-acyltransferase (decarboxylating) (EC 2.3.1.0), encoded by (1624__SBML_DOTASBML_DOT__peg_._204 or 1624__SBML_DOTASBML_DOT__peg_._988) and 1624__SBML_DOTASBML_DOT__peg_._208.
- ATP + NH3 + Undecaprenyl-diphospho-N-acetylmuramoyl--N-acetylglucosamine-L-ala-D-glu-meso-2-6-diaminopimeloyl-D-ala-D-ala -> ADP + Phosphate + H+ + Undecaprenyl-diphospho-N-acetylmuramoyl-(N-acetylglucosamine)-L-alanyl-D-glutaminyl-meso-2,6-diaminopimeloyl-D-alanyl-D-alanine in the cytosol. Undecaprenyl-diphospho-N-acetylmuramoyl-(N-acetylglucosamine)- (EC 6.3.1.2), encoded by 1624__SBML_DOTASBML_DOT__peg_._307.
- AMP + Triphosphate <-> ADP + PPi in the cytosol. adenylate kinase (Inorganic triphosphate), encoded by 1624__SBML_DOTASBML_DOT__peg_._1153.
- H2O + 5-Hydroxyisourate -> CO2 + H+ + Allantoin in the cytosol. rxn04133, no gene assigned.
- H2O + Acetamide -> NH3 + Acetate in the cytosol. Acetamide amidohydrolase (EC 3.5.1.4), encoded by 1624__SBML_DOTASBML_DOT__peg_._1753.
- H2O2 + trdrd -> 2 H2O + trdox in the cytosol. hydrogen peroxide reductase (thioredoxin) (EC 1.11.1.-), encoded by Thioredoxin or Thioredoxin.
- NADH + H+ + trans-Octodec-2-enoyl-ACP -> NAD + Octodecanoyl-ACP in the cytosol. trans-Octodec-2-enoyl-ACP:NAD+ oxidoreductase (A-specific) (EC 1.3.1.0), encoded by 1624__SBML_DOTASBML_DOT__peg_._214.
- ATP + 1,2-Diisotetradecanoyl-sn-glycerol <-> ADP + 1,2-diisotetradecanoyl-sn-glycerol 3-phosphate in the cytosol. isotetradecanoyl-Diacylglycerol kinase (EC 2.7.1.107), encoded by 1624__SBML_DOTASBML_DOT__peg_._647.
- CTP + 1,2-diisotetradecanoyl-sn-glycerol 3-phosphate <-> PPi + H+ + CDP-1,2-diisotetradecanoylglycerol in the cytosol. isotetradecanoyl-phosphatidate cytidylyltransferase (EC 2.7.7.41), encoded by 1624__SBML_DOTASBML_DOT__peg_._314.
- CMP-N-acetylneuraminate + GM1 <-> CMP + H+ + GD1b in the cytosol. rxn06759 (EC 2.4.99.8), encoded by 1624__SBML_DOTASBML_DOT__peg_._286.
- ATP + 1,2-Diacyl-sn-glycerol ditetradecanoyl <-> ADP + 1,2-ditetradecanoyl-sn-glycerol 3-phosphate in the cytosol. diacylglycerol kinase (n-C14:0) (EC 2.7.1.107), encoded by 1624__SBML_DOTASBML_DOT__peg_._647.
- CTP + 1,2-ditetradecanoyl-sn-glycerol 3-phosphate <-> PPi + H+ + CDP-1,2-ditetradecanoylglycerol in the cytosol. CDP-diacylglycerol synthetase (n-C14:0) (EC 2.7.7.41), encoded by 1624__SBML_DOTASBML_DOT__peg_._314.
- 2-Dehydropantoate <-> Formaldehyde + 3-Methyl-2-oxobutanoate in the cytosol. 2-dehydropantoate formaldehyde-lyase (3-methyl-2-oxobutanoate-forming) (EC 2.1.2.11, 4.1.2.12), encoded by 1624__SBML_DOTASBML_DOT__peg_._419.
- NAD + Formaldehyde + Mycothiol <-> NADH + H+ + S-Formylmycothiol in the cytosol. formaldehyde:NAD+ oxidoreductase (mycothiol-formylating) (EC 1.2.1.-, 1.2.1.66), encoded by 1624__SBML_DOTASBML_DOT__peg_._73.
- ATP + 1,2-Diacyl-sn-glycerol dihexadec-9-enoyl <-> ADP + 1,2-dihexadec-9-enoyl-sn-glycerol 3-phosphate in the cytosol. diacylglycerol kinase (n-C16:1) (EC 2.7.1.107), encoded by 1624__SBML_DOTASBML_DOT__peg_._647.
- CTP + 1,2-dihexadec-9-enoyl-sn-glycerol 3-phosphate <-> PPi + H+ + CDP-1,2-dihexadec-9-enoylglycerol in the cytosol. CDP-diacylglycerol synthetase (n-C16:1) (EC 2.7.7.41), encoded by 1624__SBML_DOTASBML_DOT__peg_._314.
- O2 + 2 2-Octaprenylphenol -> 2 2-Octaprenyl-6-hydroxyphenol in the cytosol. 2-octaprenylphenol hydroxylase, no gene assigned.
- H2O + NAD + Squalene 2,3-oxide -> NADH + O2 + H+ + Supraene in the cytosol. Squalene epoxidase, endoplasmic reticular (NAD), no gene assigned.
- H+ + Glycerophosphoethanolamine + ocdca -> H2O + 2-Acyl-sn-glycero-3-phosphoethanolamine (n-C18:0) in the cytosol. Lysophospholipase L2 (2-acylglycerophosphoethanolamine, n-C18:0) (EC 3.1.1.5), no gene assigned.
- H+ + ocdca + 2-Acyl-sn-glycero-3-phosphoethanolamine (n-C18:0) -> H2O + phosphatidylethanolamine dioctadecanoyl in the cytosol. Phospholipase A1 (phosphatidylethanolamine, n-C18:0) (periplasm) (EC 3.1.1.32), no gene assigned.
- O2 + 2-Octaprenyl-6-methoxyphenol -> H2O + 2-Octaprenyl-6-methoxy-1,4-benzoquinone in the cytosol. 2-octaprenyl-6-methoxyphenol hydroxylase, no gene assigned.
- UDP-glucose + 1,2-Diisoheptadecanoyl-sn-glycerol -> UDP + Monoglucosyl-1,2 diisoheptadecanoylglycerol in the cytosol. isoheptadecanoyl-UDP-glucosyltransferase (monoglucosyl), no gene assigned.
- UDP-glucose + Monoglucosyl-1,2 diisoheptadecanoylglycerol -> UDP + Diglucosyl-1,2 diisoheptadecanoylglycerol in the cytosol. isoheptadecanoyl-UDP-glucosyltransferase (diglucosyl), no gene assigned.
- 24 CDPglycerol + Diglucosyl-1,2 diisoheptadecanoylglycerol -> 24 CMP + 24 H+ + Isoheptadecanoyllipoteichoic acid (n=24), linked, unsubstituted in the cytosol. isoheptadecanoyl-lipoteichoic acid synthesis (n=24), linked, unsubstituted (EC 2.7.8.12), no gene assigned.
- 24 ATP + 24 D-Alanine + Isoheptadecanoyllipoteichoic acid (n=24), linked, unsubstituted -> 24 PPi + 24 AMP + 48 H+ + Isoheptadecanoyllipoteichoic acid (n=24), linked, D-alanine substituted in the cytosol. isoheptadecanoyl-lipoteichoic acid synthesis (n=24), unlinked, D-alanine substituted, encoded by 1624__SBML_DOTASBML_DOT__peg_._640.
- 24 UDP-N-acetylglucosamine + Isoheptadecanoyllipoteichoic acid (n=24), linked, unsubstituted -> 24 UDP + Isoheptadecanoyllipoteichoic acid (n=24), linked, N-acetyl-D-glucosamine in the cytosol. isoheptadecanoyl-lipoteichoic acid synthesis (n=24), linked, N-acetylglucosamine substituted (EC 2.7.8.-), no gene assigned.
- 24 UDP-glucose + Isoheptadecanoyllipoteichoic acid (n=24), linked, unsubstituted -> 24 UDP + Isoheptadecanoyllipoteichoic acid (n=24), linked, glucose substituted in the cytosol. isoheptadecanoyl-lipoteichoic acid synthesis (n=24), linked, glucose substituted (EC 2.4.1.52), no gene assigned.
- H2O + Adenosine 3-5-bisphosphate -> Phosphate + AMP in the cytosol. Adenosine 3',5'-bisphosphate 3'-phosphohydrolase (EC 3.1.3.7), no gene assigned.
- H+ + ocdca + Glycerophosphoglycerol -> H2O + 1-Acyl-sn-glycero-3-phosphoglycerol octadecanoyl in the cytosol. Lysophospholipase L1 (2-acylglycerophosphoglycerol, n-C18:0) (periplasm) (EC 3.1.1.5), no gene assigned.
- H+ + ocdca + 1-Acyl-sn-glycero-3-phosphoglycerol octadecanoyl -> H2O + Phosphatidylglycerol dioctadecanoyl in the cytosol. Phospholipase A2 (phosphatidylglycerol, n-C18:0) (periplasm) (EC 3.1.1.4), no gene assigned.
- 2 Phosphatidylglycerol dioctadecanoyl -> Glycerol + Stearoylcardiolipin (B. subtilis) in the cytosol. stearoyl-cardiolipin synthase, no gene assigned.
- H2O + 30 UDP-glucose + 30 UDP-N-acetyl-D-galactosamine -> 30 UDP + 30 H+ + 30 UMP + tcam in the cytosol. TECA4S, no gene assigned.
- 45 CDPglycerol + N-Acetyl-beta-D-mannosaminyl-1,4-N-acetyl-D- glucosaminyldiphosphoundecaprenol -> 45 CMP + 45 H+ + Prenol-45n teichoic acid in the cytosol. CDP-glycerol:poly(glycerophosphate) glycerophosphotransferase (EC 2.7.8.12), no gene assigned.
- 45 ATP + 45 D-Alanine + Prenol-45n teichoic acid -> 45 PPi + 45 AMP + 90 H+ + Prenol-45n teichoic acid-alanine substituted in the cytosol. D-alanine-poly(phosphoribitol) ligase (EC 6.1.1.13), encoded by 1624__SBML_DOTASBML_DOT__peg_._640 and 1624__SBML_DOTASBML_DOT__peg_._642 and 1624__SBML_DOTASBML_DOT__peg_._643.
- 45 UDP-glucose + Prenol-45n teichoic acid -> 45 UDP + Prenol-45n teichoic acid-glucose substituted in the cytosol. Poly(glycerol-phosphate) alpha-glucosyltransferase (EC 2.4.1.52), no gene assigned.
- UDP-glucose + 1,2-Diacyl-sn-glycerol dioctadecanoyl -> UDP + Monoglucosyl-1,2 distearoylglycerol in the cytosol. stearoyl-UDP-glucosyltransferase (monoglucosyl), no gene assigned.
- UDP-glucose + Monoglucosyl-1,2 distearoylglycerol -> UDP + Diglucosyl-1,2 distearoylglycerol in the cytosol. stearoyl-UDP-glucosyltransferase (diglucosyl), no gene assigned.
- 24 CDPglycerol + Diglucosyl-1,2 distearoylglycerol -> 24 CMP + 24 H+ + Stearoyllipoteichoic acid (n=24), linked, unsubstituted in the cytosol. stearoyl-lipoteichoic acid synthesis (n=24), linked, unsubstituted (EC 2.7.8.12), no gene assigned.
- 24 ATP + 24 D-Alanine + Stearoyllipoteichoic acid (n=24), linked, unsubstituted -> 24 PPi + 24 AMP + 48 H+ + Stearoyllipoteichoic acid (n=24), linked, D-alanine substituted in the cytosol. stearoyl-lipoteichoic acid synthesis (n=24), unlinked, D-alanine substituted, encoded by 1624__SBML_DOTASBML_DOT__peg_._640.
- 24 UDP-glucose + Stearoyllipoteichoic acid (n=24), linked, unsubstituted -> 24 UDP + Stearoyllipoteichoic acid (n=24), linked, glucose substituted in the cytosol. stearoyl-lipoteichoic acid synthesis (n=24), linked, glucose substituted (EC 2.4.1.52), no gene assigned.
- 24 UDP-N-acetylglucosamine + Stearoyllipoteichoic acid (n=24), linked, unsubstituted -> 24 UDP + Stearoyllipoteichoic acid (n=24), linked, N-acetyl-D-glucosamine in the cytosol. stearoyl-lipoteichoic acid synthesis (n=24), linked, N-acetylglucosamine substituted (EC 2.7.8.-), no gene assigned.
- UDP-glucose + 1,2-Dianteisoheptadecanoyl-sn-glycerol -> UDP + Monoglucosyl-1,2 dianteisoheptadecanoylglycerol in the cytosol. anteisoheptadecanoyl-UDP-glucosyltransferase (monoglucosyl), no gene assigned.
- UDP-glucose + Monoglucosyl-1,2 dianteisoheptadecanoylglycerol -> UDP + Diglucosyl-1,2 dianteisoheptadecanoylglycerol in the cytosol. anteisoheptadecanoyl-UDP-glucosyltransferase (diglucosyl), no gene assigned.
- 24 CDPglycerol + Diglucosyl-1,2 dianteisoheptadecanoylglycerol -> 24 CMP + 24 H+ + Anteisoheptadecanoyllipoteichoic acid (n=24), linked, unsubstituted in the cytosol. anteisoheptadecanoyl-lipoteichoic acid synthesis (n=24), linked, unsubstituted (EC 2.7.8.12), no gene assigned.
- 24 ATP + 24 D-Alanine + Anteisoheptadecanoyllipoteichoic acid (n=24), linked, unsubstituted -> 24 PPi + 24 AMP + 48 H+ + Anteisoheptadecanoyllipoteichoic acid (n=24), linked, D-alanine substituted in the cytosol. anteisoheptadecanoyl-lipoteichoic acid synthesis (n=24), unlinked, D-alanine substituted, encoded by 1624__SBML_DOTASBML_DOT__peg_._640.
- 24 UDP-glucose + Anteisoheptadecanoyllipoteichoic acid (n=24), linked, unsubstituted -> 24 UDP + Anteisoheptadecanoyllipoteichoic acid (n=24), linked, glucose substituted in the cytosol. anteisoheptadecanoyl-lipoteichoic acid synthesis (n=24), linked, glucose substituted (EC 2.4.1.52), no gene assigned.
- 24 UDP-N-acetylglucosamine + Anteisoheptadecanoyllipoteichoic acid (n=24), linked, unsubstituted -> 24 UDP + Anteisoheptadecanoyllipoteichoic acid (n=24), linked, N-acetyl-D-glucosamine in the cytosol. anteisoheptadecanoyl-lipoteichoic acid synthesis (n=24), linked, N-acetylglucosamine substituted (EC 2.7.8.-), no gene assigned.
- ATP + H2CO3 + Holo-[carboxylase] <-> ADP + Phosphate + H+ + Carboxybiotin-carboxyl-carrier protein in the cytosol. biotin-carboxyl-carrier-protein:carbon-dioxide ligase (ADP-forming) (EC 6.3.4.14), encoded by 1624__SBML_DOTASBML_DOT__peg_._209 and 1624__SBML_DOTASBML_DOT__peg_._211 and 1624__SBML_DOTASBML_DOT__peg_._85.
- Acetyl-CoA + Carboxybiotin-carboxyl-carrier protein -> Malonyl-CoA + Holo-[carboxylase] in the cytosol. Acetyl-CoA:carbon-dioxide ligase (ADP-forming) (EC 6.4.1.2), encoded by 1624__SBML_DOTASBML_DOT__peg_._212 and 1624__SBML_DOTASBML_DOT__peg_._213.
- NADH + H+ + Menaquinone 8 -> NAD + Menaquinol 8 in the cytosol. NADH dehydrogenase (menaquinone-8 & 0 protons) (EC 1.6.5.3), encoded by 1624__SBML_DOTASBML_DOT__peg_._1767 or 1624__SBML_DOTASBML_DOT__peg_._1882 or 1624__SBML_DOTASBML_DOT__peg_._772.
- ADPglucose + glycogen(n-1) <-> ADP + Glycogen in the cytosol. glycogen synthase (ADPGlc) (EC 2.4.1.21), encoded by 1624__SBML_DOTASBML_DOT__peg_._1022.
- Phosphate + Glycogen <-> Glucose-1-phosphate + glycogen(n-1) in the cytosol. 1,4-alpha-glucan-branching enzyme, encoded by 1624__SBML_DOTASBML_DOT__peg_._1021.
- L-Lactate + Menaquinone 8 -> Pyruvate + Menaquinol 8 in the cytosol. L-Lactate dehydrogenase (menaquinone) (EC 1.1.2.3), encoded by 1624__SBML_DOTASBML_DOT__peg_._1123 or 1624__SBML_DOTASBML_DOT__peg_._1350 or 1624__SBML_DOTASBML_DOT__peg_._399.
- Isopentenyldiphosphate + all-trans-Heptaprenyl diphosphate -> PPi + H+ + Farnesylfarnesylgeraniol in the cytosol. rxn12008 (EC 2.5.1.-), no gene assigned.
- S-Adenosyl-L-methionine + 2-Demethylmenaquinone 8 -> S-Adenosyl-homocysteine + H+ + Menaquinone 8 in the cytosol. S-adenosylmethione:2-demethylmenaquinone methyltransferase, no gene assigned.
- S-Adenosyl-homocysteine + H+ + Menaquinone 7 -> S-Adenosyl-L-methionine + 2dmmq7 in the cytosol. S-adenosylmethione:2-demthylmenaquinone methyltransferase (menaquinone 7), no gene assigned.
- NADH + CO2 + PPi + H+ + 2dmmq7 -> NAD + 1-4-Dihydroxy-2-naphthoate + all-trans-Heptaprenyl diphosphate in the cytosol. 1,4-dihydroxy-2-naphthoate octaprenyltransferase, no gene assigned.